Peptide metabolism in Escherichia coli C 34666
Subsystem of AGORA2 Escherichia coli C 34666, a genome-scale metabolic model of Escherichia coli C 34666, version 2.01. It holds 18 reactions and 11 genes.

1. Hydrolysis of L-alanyl-L-aspartate (ALAASP1c), EC 3.4.11.23
   L-alanyl-L-aspartate + H2O <-> L-alanine + L-aspartate  (cytosol)
   Genes: (WP_001018194.1 or ECC34666_RS22025) or ECC34666_RS00900 or (ECC34666_RS10460 or ECC34666_RS0127370) or ECC34666_RS18365 or ECC34666_RS21785 or ECC34666_RS19015 or (ECC34666_RS09775 or WP_000133582.1) or (ECC34666_RS19015 or ECC34666_RS00285)
   MetaNetX MNXR63966

2. Hydrolysis of L-alanyl-L-glutamine (ALAGLN1c), EC 3.4.11.23
   L-alanyl-L-glutamine + H2O <-> L-alanine + L-glutamine  (cytosol)
   Genes: (WP_001018194.1 or ECC34666_RS22025) or ECC34666_RS00900 or (ECC34666_RS10460 or ECC34666_RS0127370) or ECC34666_RS18365 or ECC34666_RS21785 or ECC34666_RS19015 or (ECC34666_RS09775 or WP_000133582.1) or (ECC34666_RS00285 or ECC34666_RS19015)
   MetaNetX MNXR63967

3. Hydrolysis of L-alanyl-L-glutamate (ALAGLU1c), EC 3.4.11.23
   L-alanyl-L-glutamate + H2O <-> L-alanine + L-glutamate  (cytosol)
   Genes: (ECC34666_RS22025 or WP_001018194.1) or ECC34666_RS00900 or (ECC34666_RS0127370 or ECC34666_RS10460) or ECC34666_RS18365 or ECC34666_RS21785 or ECC34666_RS19015 or (WP_000133582.1 or ECC34666_RS09775) or (ECC34666_RS19015 or ECC34666_RS00285)
   MetaNetX MNXR46338

4. Hydrolysis of L-alanylglycine (ALAGLY1c), EC 3.4.11.23
   L-alanylglycine + H2O <-> L-alanine + Glycine  (cytosol)
   Genes: (ECC34666_RS22025 or WP_001018194.1) or ECC34666_RS00900 or (ECC34666_RS0127370 or ECC34666_RS10460) or ECC34666_RS18365 or ECC34666_RS21785 or ECC34666_RS19015 or (ECC34666_RS09775 or WP_000133582.1) or (ECC34666_RS00285 or ECC34666_RS19015)
   MetaNetX MNXR63968

5. Hydrolysis of L-alanyl-L-histidine (ALAHIS1c), EC 3.4.11.23
   L-alanyl-L-histidine + H2O <-> L-alanine + L-histidine  (cytosol)
   Genes: (WP_001018194.1 or ECC34666_RS22025) or ECC34666_RS00900 or (ECC34666_RS10460 or ECC34666_RS0127370) or ECC34666_RS18365 or ECC34666_RS21785 or ECC34666_RS19015 or (WP_000133582.1 or ECC34666_RS09775) or (ECC34666_RS19015 or ECC34666_RS00285)
   MetaNetX MNXR63969

6. Hydrolysis of L-alanyl-L-leucine (ALALEU1c), EC 3.4.11.23
   L-alanyl-L-leucine + H2O <-> L-alanine + L-leucine  (cytosol)
   Genes: (WP_001018194.1 or ECC34666_RS22025) or ECC34666_RS00900 or (ECC34666_RS10460 or ECC34666_RS0127370) or ECC34666_RS18365 or ECC34666_RS21785 or ECC34666_RS19015 or (ECC34666_RS09775 or WP_000133582.1) or (ECC34666_RS19015 or ECC34666_RS00285)
   MetaNetX MNXR14387

7. Hydrolysis of L-alanyl-L-threonine (ALATHR1c), EC 3.4.11.23
   L-alanyl-L-threonine + H2O <-> L-alanine + L-threonine  (cytosol)
   Genes: (WP_001018194.1 or ECC34666_RS22025) or ECC34666_RS00900 or (ECC34666_RS10460 or ECC34666_RS0127370) or ECC34666_RS18365 or ECC34666_RS21785 or ECC34666_RS19015 or (ECC34666_RS09775 or WP_000133582.1) or (ECC34666_RS00285 or ECC34666_RS19015)
   MetaNetX MNXR80879

8. Hydrolysis of L-methionyl-L-alanine (METALA1c), EC 3.4.11.23
   H2O + L-methionyl-L-alanine <-> L-alanine + L-methionine  (cytosol)
   Genes: (WP_001018194.1 or ECC34666_RS22025) or ECC34666_RS00900 or (ECC34666_RS0127370 or ECC34666_RS10460) or ECC34666_RS18365 or ECC34666_RS21785 or ECC34666_RS19015 or (WP_000133582.1 or ECC34666_RS09775) or (ECC34666_RS00285 or ECC34666_RS19015)
   MetaNetX MNXR80876

9. Hydrolysis of Glycyl-L-methionine (GLYMET1c), EC 3.4.11.23
   Glycyl-L-methionine + H2O <-> Glycine + L-methionine  (cytosol)
   Genes: (WP_001018194.1 or ECC34666_RS22025) or ECC34666_RS00900 or (ECC34666_RS0127370 or ECC34666_RS10460) or ECC34666_RS18365 or ECC34666_RS21785 or ECC34666_RS19015 or (ECC34666_RS09775 or WP_000133582.1) or (ECC34666_RS19015 or ECC34666_RS00285)
   MetaNetX MNXR63965

10. Hydrolysis of Glycyl-L-asparagine (GLYASN1c), EC 3.4.11.23
   Glycyl-L-asparagine + H2O <-> L-asparagine + Glycine  (cytosol)
   Genes: (WP_001018194.1 or ECC34666_RS22025) or ECC34666_RS00900 or (ECC34666_RS0127370 or ECC34666_RS10460) or ECC34666_RS18365 or ECC34666_RS21785 or ECC34666_RS19015 or (ECC34666_RS09775 or WP_000133582.1) or (ECC34666_RS19015 or ECC34666_RS00285)
   MetaNetX MNXR63971

11. Hydrolysis of Glycyl-L-aspartate (GLYASP1c), EC 3.4.11.23
   Glycyl-L-aspartate + H2O <-> L-aspartate + Glycine  (cytosol)
   Genes: (ECC34666_RS22025 or WP_001018194.1) or ECC34666_RS00900 or (ECC34666_RS10460 or ECC34666_RS0127370) or ECC34666_RS18365 or ECC34666_RS21785 or ECC34666_RS19015 or (WP_000133582.1 or ECC34666_RS09775) or (ECC34666_RS19015 or ECC34666_RS00285)
   MetaNetX MNXR63975

12. Hydrolysis of Glycyl-L-glutamine (GLYGLN1c), EC 3.4.11.23
   Glycyl-L-glutamine + H2O <-> L-glutamine + Glycine  (cytosol)
   Genes: (ECC34666_RS22025 or WP_001018194.1) or ECC34666_RS00900 or (ECC34666_RS0127370 or ECC34666_RS10460) or ECC34666_RS18365 or ECC34666_RS21785 or ECC34666_RS19015 or (WP_000133582.1 or ECC34666_RS09775) or (ECC34666_RS00285 or ECC34666_RS19015)
   MetaNetX MNXR63972

13. Hydrolysis of Glycyl-L-glutamate (GLYGLU1c), EC 3.4.11.23
   Glycyl-L-glutamate + H2O <-> L-glutamate + Glycine  (cytosol)
   Genes: (WP_001018194.1 or ECC34666_RS22025) or ECC34666_RS00900 or (ECC34666_RS10460 or ECC34666_RS0127370) or ECC34666_RS18365 or ECC34666_RS21785 or ECC34666_RS19015 or (WP_000133582.1 or ECC34666_RS09775) or (ECC34666_RS00285 or ECC34666_RS19015)
   MetaNetX MNXR63973

14. Hydrolysis of Glycylleucine (GLYLEUHYDROc), EC 3.4.11.2
   Glycylleucine + H2O <-> Glycine + L-leucine  (cytosol)
   Genes: (WP_001018194.1 or ECC34666_RS22025) or ECC34666_RS00900 or (ECC34666_RS10460 or ECC34666_RS0127370) or ECC34666_RS18365 or ECC34666_RS21785 or ECC34666_RS19015 or (ECC34666_RS09775 or WP_000133582.1) or (ECC34666_RS19015 or ECC34666_RS00285)
   MetaNetX MNXR100349

15. Hydrolysis of Glycylphenylalanine (GLYPHEHYc), EC 3.4.11.2
   Glycylphenylalanine + H2O <-> Glycine + L-phenylalanine  (cytosol)
   Genes: (WP_001018194.1 or ECC34666_RS22025) or ECC34666_RS00900 or (ECC34666_RS10460 or ECC34666_RS0127370) or ECC34666_RS18365 or ECC34666_RS21785 or ECC34666_RS19015 or (WP_000133582.1 or ECC34666_RS09775) or (ECC34666_RS00285 or ECC34666_RS19015)
   MetaNetX MNXR100357

16. Hydrolysis of Prolylglycine (GLYPROPRO1c), EC 3.4.13.18
   Glycylproline + H2O <-> Glycine + L-proline  (cytosol)
   Genes: (ECC34666_RS22025 or WP_001018194.1) or ECC34666_RS00900 or (ECC34666_RS10460 or ECC34666_RS0127370) or ECC34666_RS18365 or ECC34666_RS21785 or ECC34666_RS19015 or (WP_000133582.1 or ECC34666_RS09775) or (ECC34666_RS19015 or ECC34666_RS00285)
   MetaNetX MNXR100360

17. Hydrolysis of Glycyl-L-tyrosine (GLYTYR1c), EC 3.4.11.23
   Glycyl-L-tyrosine + H2O <-> Glycine + L-tyrosine  (cytosol)
   Genes: (WP_001018194.1 or ECC34666_RS22025) or ECC34666_RS00900 or (ECC34666_RS10460 or ECC34666_RS0127370) or ECC34666_RS18365 or ECC34666_RS21785 or ECC34666_RS19015 or (WP_000133582.1 or ECC34666_RS09775) or (ECC34666_RS00285 or ECC34666_RS19015)
   MetaNetX MNXR29607

18. Gly-Cys aminopeptidase (AMPTASEGC)
   Gly-Cys + H2O -> L-cysteine + Glycine  (cytosol)
   Genes: (ECC34666_RS22025 or WP_001018194.1) or ECC34666_RS00900 or (ECC34666_RS0127370 or ECC34666_RS10460) or ECC34666_RS18365 or ECC34666_RS21785 or ECC34666_RS19015 or (ECC34666_RS09775 or WP_000133582.1) or (ECC34666_RS00285 or ECC34666_RS19015)
   MetaNetX MNXR29604